Path2Models BMID000000140984: Ascorbate and aldarate metabolism
Organism: Staphylococcus aureus (strain MW2)
3 reactions and 6 genes.
The model assigns no subsystems; reactions are grouped by the KEGG pathway of their KEGG reaction, so a group may be only a fragment of its pathway. Arrows are two-way because the pipeline did not curate directions.

1. 2,5-dioxopentanoate:NADP+ 5-oxidoreductase, EC 1.2.1.-, 1.2.1.26, 1.2.1.3
   H2O + NADP(+) + 2,5-dioxopentanoate ⇌ 2 H(+) + 2-oxoglutarate + NADPH  (intracellular)
   Genes: MW0142 or MW1861 or MW2046

2. R07671, EC 2.7.1.69
   ascorbate + Protein N(pi)-phospho-L-histidine ⇌ Protein histidine + L-ascorbate-6-phosphate  (intracellular)
   Genes: MW0306 or MW0307 or MW0308

3. D-Glucuronolactone:NAD+ oxidoreductase, EC 1.2.1.3
   3 H(+) + NADH(2-) + D-glucarate ⇌ D-glucurono-6,3-lactone + 2 H2O + NAD(+)  (intracellular)
   Genes: MW0142 or MW1861 or MW2046